iIS312_Amastigote (SBRG/bigg_models_data): Glycolysis/Gluconeogenesis
Organism: an organism or community that the file does not name
29 reactions and 30 genes.

1. fumaratereductase,nad,glycosome (FRDgr)
   Fumarate + H+ + NADH <=> NAD+ + Succinate  (glycosome)
   Genes: TCDM_07892

2. phosphoglyceratekinase (PGK), EC 2.7.2.3
   3-Phospho-D-glyceroyl phosphate + ADP C10H12N5O10P2 <=> 3-Phospho-D-glycerate + ATP C10H12N5O13P3  (cytosol)
   Genes: TCDM_02085 or TCDM_04469

3. phosphoglyceratemutase (PGM), EC 5.4.2.1, 5.4.2.11, 5.4.2.12
   3-Phospho-D-glycerate <=> D-Glycerate 2-phosphate  (cytosol)
   Genes: TCDM_02244 or TCDM_09487 or TCDM_05955

4. enolase (ENO), EC 4.2.1.11
   D-Glycerate 2-phosphate <=> H2O + Phosphoenolpyruvate  (cytosol)
   Genes: TCDM_02738 or TCDM_04067

5. pyruvatekinase (PYK), EC 2.7.1.40
   ADP C10H12N5O10P2 + H+ + Phosphoenolpyruvate => ATP C10H12N5O13P3 + Pyruvate  (cytosol)
   Genes: TCDM_00417 Closed in the default model.

6. glycerol-3-phosphatedehydrogenase(FAD),mitochondrial (G3PDcm)
   FAD [mitochondria] + Glycerol 3-phosphate [cytosol] => Dihydroxyacetone phosphate [cytosol] + FADH2 [mitochondria]
   Genes: TCDM_01026

7. glucose-6-phosphateisomerase,glycosome (PGI3)
   g6p DASH A x <=> g6p DASH B x  (glycosome)
   Genes: TCDM_05039

8. glucose-6-phosphateisomerase,glycosome (PGI2)
   g6p DASH B x <=> D-Fructose 6-phosphate  (glycosome)
   Genes: TCDM_05039

9. glucose-6-phosphateisomerase,glycosome (PGI1)
   g6p DASH A x <=> D-Fructose 6-phosphate  (glycosome)
   Genes: TCDM_05039

10. phosphofructokinase,glycosome (PFKg)
   ATP C10H12N5O13P3 + D-Fructose 6-phosphate => ADP C10H12N5O10P2 + D-Fructose 1,6-bisphosphate + H+  (glycosome)
   Genes: TCDM_00278

11. fructosebisphosphatase,glycosomal (FBPg)
   D-Fructose 1,6-bisphosphate + H2O => D-Fructose 6-phosphate + Phosphate  (glycosome)
   Genes: TCDM_05648

12. fructose-bisphosphatealdolase,glycosome (FBAg)
   D-Fructose 1,6-bisphosphate <=> Dihydroxyacetone phosphate + Glyceraldehyde 3-phosphate  (glycosome)
   Genes: TCDM_01107

13. triose-phosphateisomerase,glycosome (TPIg)
   Dihydroxyacetone phosphate <=> Glyceraldehyde 3-phosphate  (glycosome)
   Genes: TCDM_00802

14. glyceraldehyde-3-phosphatedehydrogenase,glycosome (GAPDg)
   Glyceraldehyde 3-phosphate + NAD+ + Phosphate <=> 3-Phospho-D-glyceroyl phosphate + H+ + NADH  (glycosome)
   Genes: TCDM_02134 or TCDM_07514 or TCDM_12034 or TCDM_13011

15. phosphoglyceratekinase (PGKg)
   3-Phospho-D-glyceroyl phosphate + ADP C10H12N5O10P2 <=> 3-Phospho-D-glycerate + ATP C10H12N5O13P3  (glycosome)
   Genes: TCDM_14526

16. glycerol-3-phosphatedehydrogenase(nad) (G3PDg)
   Dihydroxyacetone phosphate + H+ + NADH => Glycerol 3-phosphate + NAD+  (glycosome)
   Genes: TCDM_07435

17. glycerolkinase(reversible),glycosome (GLYKg)
   ATP C10H12N5O13P3 + Glycerol <=> ADP C10H12N5O10P2 + Glycerol 3-phosphate + H+  (glycosome)
   Genes: TCDM_00189

18. aldose1epimerase-likeprotein (A1Eg)
   a DASH D DASH glucose x <=> b DASH D DASH glucose x  (glycosome)
   Genes: TCDM_08335

19. Glucokinase (GLUKg)
   ATP C10H12N5O13P3 + b DASH D DASH glucose x => ADP C10H12N5O10P2 + g6p DASH B x + H+  (glycosome)
   Genes: TCDM_06590

20. Pyruvate,phosphatedikinase.,glycosome (PPDKgr)
   ATP C10H12N5O13P3 + Phosphate + Pyruvate => AMP C10H12N5O7P + H+ + Phosphoenolpyruvate + Diphosphate  (glycosome)
   Genes: TCDM_00696 Closed in the default model.

21. phosphoenolpyruvatecarboxykinase,atp (PPCKg)
   ATP C10H12N5O13P3 + Oxaloacetate <=> ADP C10H12N5O10P2 + CO2 + Phosphoenolpyruvate  (glycosome)
   Genes: TCDM_05454

22. hexokinase(D-glucose:ATP) (HEX)
   a DASH D DASH glucose c + ATP C10H12N5O13P3 => ADP C10H12N5O10P2 + g6p DASH A c + H+  (cytosol)
   Genes: TCDM_04644

23. glucose-6-phosphateisomerase,glycosome (PGI3c)
   g6p DASH A c <=> g6p DASH B c  (cytosol)
   Genes: TCDM_05039

24. glucose-6-phosphateisomerase,glycosome (G6PI2x)
   g6p DASH B c <=> D-Fructose 6-phosphate  (cytosol)
   Genes: TCDM_05039

25. glucose-6-phosphateisomerase,glycosome (PGI1c)
   g6p DASH A c <=> D-Fructose 6-phosphate  (cytosol)
   Genes: TCDM_05039

26. fructosebisphosphatase (FBP), EC 3.1.3.11
   D-Fructose 1,6-bisphosphate + H2O => D-Fructose 6-phosphate + Phosphate  (cytosol)
   Genes: TCDM_05648

27. fumarase,glycosome (FUMg)
   Fumarate + H2O <=> mal DASH L x  (glycosome)
   Genes: TCDM_00874

28. malatedehydrogenase,peroxisomal (MDHg)
   mal DASH L x + NAD+ <=> H+ + NADH + Oxaloacetate  (glycosome)
   Genes: TCDM_04026 or TCDM_10378

29. fumarase,cytosol (FUM), EC 4.2.1.2
   Fumarate + H2O <=> mal DASH L c  (cytosol)
   Genes: TCDM_00874